One subsystem of TBhypometabat3765Balanced (celawson87/reverseEcology), a genome-scale metabolic model of an organism or community that the file does not name: 7 reactions and 7 genes.

- 10-Formyltetrahydrofolate + AICAR <=> Tetrahydrofolate + FAICAR in the cytoplasm. 10-Formyltetrahydrofolate:5'-phosphoribosyl-5-amino-4- (EC 2.1.2.3), encoded by kb|g.250091.CDS.848 and kb|g.250091.CDS.848.
- H2O + IMP <=> FAICAR in the cytoplasm. IMP 1,2-hydrolase (decyclizing) (EC 3.5.4.10), encoded by kb|g.250091.CDS.848 and kb|g.250091.CDS.848.
- H2O + ATP + L-Glutamine + N-Formyl-GAR => H+ + Phosphate + ADP + 5'-Phosphoribosylformylglycinamidine + L-Glutamate in the cytoplasm. 5'-Phosphoribosylformylglycinamide:L-glutamine amido-ligase (EC 6.3.5.3), encoded by unknown gene and kb|g.250091.CDS.880 and kb|g.250091.CDS.877.
- Glycine + ATP + 5-Phosphoribosylamine => H+ + Phosphate + ADP + GAR in the cytoplasm. 5-Phospho-D-ribosylamine:glycine ligase (ADP-forming) (EC 6.3.4.13), encoded by kb|g.250091.CDS.873.
- ATP + AIR + H2CO3 => H+ + Phosphate + ADP + 5'-Phosphoribosyl-4-carboxy-5-aminoimidazole in the cytoplasm. NCAIR synthetase and NCAIR mutase, encoded by kb|g.250091.CDS.1208 and kb|g.250091.CDS.1207.
- ATP + 5'-Phosphoribosyl-4-carboxy-5-aminoimidazole + L-Aspartate => 2 H+ + Phosphate + ADP + SAICAR in the cytoplasm. 1-(5-Phosphoribosyl)-5-amino-4-carboxyimidazole:L-aspartate ligase (EC 6.3.2.6), encoded by kb|g.250091.CDS.875.
- H+ + 5'-Phosphoribosyl-4-carboxy-5-aminoimidazole => AIR + CO2 in the cytoplasm. 1-(5-Phospho-D-ribosyl)-5-amino-4-imidazolecarboxylate carboxy-lyase (EC 4.1.1.21), encoded by kb|g.250091.CDS.1207 or kb|g.250091.CDS.1208.

Subsystem: De Novo Purine Biosynthesis